Ubiquinone and other terpenoid-quinone biosynthesis in Bacillus thuringiensis IBL 200
Subsystem of AGORA2 Bacillus thuringiensis IBL 200, a genome-scale metabolic model of Bacillus thuringiensis IBL 200, version 2.01. It holds 20 reactions and 10 genes.

- 2-Demethylmenaquinol 8 + S-Adenosyl-L-methionine → S-Adenosyl-L-homocysteine + proton + Menaquinol 8 in the cytosol. S-adenosylmethione:2-demthylmenaquinole methyltransferase (menaquinone 8) (EC 2.1.1.163), no gene assigned.
- S-Adenosyl-L-methionine + Demethylphylloquinone ⇌ S-Adenosyl-L-homocysteine + proton + phylloquinone in the cytosol. 2-heptaprenyl-1,4-naphthoquinone methyltransferase (EC 2.1.1.163) (EC 2.1.1.-), encoded by BTHUR0013_RS02820 or BTHUR0013_RS16110.
- chorismate → 4-hydroxybenzoate + Pyruvate in the cytosol. Chorismate pyruvate lyase (EC 4.1.3.40), no gene assigned.
- 4-hydroxybenzoate + all-trans-Octaprenyl diphosphate → 3-Octaprenyl-4-hydroxybenzoate + Diphosphate in the cytosol. Hydroxybenzoate octaprenyltransferase (EC 2.5.1.39), no gene assigned.
- 3-Octaprenyl-4-hydroxybenzoate + proton → 2-Octaprenylphenol + Carbon dioxide in the cytosol. Octaprenyl-hydroxybenzoate decarboxylase (EC 4.1.1.-), no gene assigned.
- 2-Octaprenylphenol + 2 ATP + 3 Water + Nicotinamide adenine dinucleotide → 2-Octaprenyl-6-hydroxyphenol + 2 ADP + 3 proton + Nicotinamide adenine dinucleotide - reduced + 2 hydrogenphosphate in the cytosol. 2-Octaprenylphenol hydroxylase (anaerobic), no gene assigned.
- 2-Octaprenyl-6-hydroxyphenol + S-Adenosyl-L-methionine → 2-Octaprenyl-6-methoxyphenol + S-Adenosyl-L-homocysteine + proton in the cytosol. 2-octaprenyl-6-hydroxyphenol methylase (EC 2.1.1.222, 2.1.1.64), no gene assigned.
- 2-Octaprenyl-6-methoxyphenol + 2 ATP + 3 Water + Nicotinamide adenine dinucleotide → 2-Octaprenyl-6-methoxy-1,4-benzoquinol + 2 ADP + 3 proton + Nicotinamide adenine dinucleotide - reduced + 2 hydrogenphosphate in the cytosol. 2-octaprenyl-6-methoxyphenol hydroxylase (anaerobic) (EC 1.14.13.-), no gene assigned.
- 2-Octaprenyl-6-methoxy-1,4-benzoquinol + S-Adenosyl-L-methionine → 2-Octaprenyl-3-methyl-6-methoxy- 1,4-benzoquinol + S-Adenosyl-L-homocysteine + proton in the cytosol. 2-Octaprenyl-6-methoxy-benzoquinol methylase (EC 2.1.1.201), no gene assigned.
- 2-Octaprenyl-3-methyl-6-methoxy- 1,4-benzoquinol + 2 ATP + 3 Water + Nicotinamide adenine dinucleotide → 2-Octaprenyl-3-methyl-5-hydroxy-6-methoxy-1,4-benzoquinol + 2 ADP + 3 proton + Nicotinamide adenine dinucleotide - reduced + 2 hydrogenphosphate in the cytosol. 2-Octaprenyl-3-methyl-6-methoxy-1,4-benzoquinol hydroxylase (anaerobic) (EC 1.14.13.-), no gene assigned.
- 2-Octaprenyl-3-methyl-5-hydroxy-6-methoxy-1,4-benzoquinol + S-Adenosyl-L-methionine → S-Adenosyl-L-homocysteine + proton + Ubiquinol-8 in the cytosol. 3-Dimethylubiquinonol 3-methyltransferase (EC 2.1.1.64), no gene assigned.
- chorismate ⇌ Isochorismate in the cytosol. isochorismate synthase (EC 5.4.99.6), encoded by 527019.3.6074.peg.
- 2-Oxoglutarate + proton + Isochorismate → 2-Succinyl-5-enolpyruvyl-6-hydroxy-3-cyclohexene-1-carboxylate + Carbon dioxide in the cytosol. 2-succinyl-5-enolpyruvyl-6-hydroxy-3-cyclohexene-1-carboxylic-acid synthase (EC 2.2.1.9), encoded by 527019.3.6075.peg.
- 2-Succinyl-5-enolpyruvyl-6-hydroxy-3-cyclohexene-1-carboxylate → 2-Succinyl-6-hydroxy-2,4-cyclohexadiene-1-carboxylate + Pyruvate in the cytosol. 2-succinyl-6-hydroxy-2,4-cyclohexadiene-1-carboxylate synthase (EC 4.2.99.20), encoded by 527019.3.6076.peg.
- 2-Succinyl-6-hydroxy-2,4-cyclohexadiene-1-carboxylate → Water + o-Succinylbenzoate in the cytosol. O-succinylbenzoate-CoA synthase (EC 4.2.1.-), encoded by 527019.3.6080.peg.
- ATP + Coenzyme A + o-Succinylbenzoate → AMP + Diphosphate + O-Succinylbenzoyl-CoA in the cytosol. o-succinylbenzoate-CoA ligase (EC 6.2.1.26), encoded by 527019.3.6079.peg.
- proton + O-Succinylbenzoyl-CoA → 1,4-Dihydroxy-2-naphthoyl-CoA + Water in the cytosol. 1,4-dihydroxy-2-naphthoyl-CoA synthase, encoded by BTHUR0013_RS23505.
- O-Succinylbenzoyl-CoA → Coenzyme A + 1,4-Dihydroxy-2-naphthoate in the cytosol. naphthoate synthase (EC 4.1.3.36), encoded by 527019.3.6077.peg.
- 1,4-Dihydroxy-2-naphthoate + all-trans-Octaprenyl diphosphate → 2-Demethylmenaquinone 8 + Carbon dioxide + proton + Diphosphate in the cytosol. 1,4-dihydroxy-2-naphthoate octaprenyltransferase, encoded by 527019.3.6073.peg.
- 2-Demethylmenaquinone 8 + S-Adenosyl-L-methionine → S-Adenosyl-L-homocysteine + proton + Menaquinone 8 in the cytosol. S-adenosylmethione:2-demthylmenaquinone methyltransferase (menaquinone 8), encoded by BTHUR0013_RS02820 or BTHUR0013_RS16110.